Pathway: Propanoate metabolism - Escherichia coli O145:H28 RM13516 (EHEC)
KEGG pathway ecoh00640
Organism: Escherichia coli O145:H28 RM13516 (EHEC) (Prokaryotes > Bacteria > Enterobacteria > Escherichia)
Projected from a reference pathway through KEGG orthologs, so not all of it need apply to this organism.
Class: Metabolism > Carbohydrate metabolism

[Reactions]
- Propenoyl-CoA <=> 3-Hydroxypropionyl-CoA. 3-Hydroxypropionyl-CoA <=> Propenoyl-CoA + H2O (R03045, EC 4.2.1.17). Catalysed by enoyl-CoA hydratase: paaA (ECRM13516_1761); 3-hydroxyacyl-CoA dehydrogenase / enoyl-CoA hydratase / 3-hydroxybutyryl-CoA epimerase: fadJ (ECRM13516_3043); 3-hydroxyacyl-CoA dehydrogenase / enoyl-CoA hydratase / 3-hydroxybutyryl-CoA epimerase / enoyl-CoA isomerase: fadB (ECRM13516_4697).
- (R)-Methylmalonyl-CoA <=> Succinyl-CoA (R00833, EC 5.4.99.2). Catalysed by methylmalonyl-CoA mutase: sbm (ECRM13516_3638).
- Oxaloacetate + Propanoyl-CoA <=> 2-Methylcitrate. 2-Methylcitrate + CoA <=> Propanoyl-CoA + Oxaloacetate + H2O (R00931, EC 2.3.3.5). Catalysed by 2-methylcitrate synthase: prpC (ECRM13516_0310).
- 2-Methylcitrate => (Z)-But-2-ene-1,2,3-tricarboxylate. 2-Methylcitrate <=> (Z)-But-2-ene-1,2,3-tricarboxylate + H2O (R04424, EC 4.2.1.79). Catalysed by 2-methylcitrate dehydratase: prpD (ECRM13516_0311).
- (Z)-But-2-ene-1,2,3-tricarboxylate <=> (2S,3R)-3-Hydroxybutane-1,2,3-tricarboxylate. (2S,3R)-3-Hydroxybutane-1,2,3-tricarboxylate <=> (Z)-But-2-ene-1,2,3-tricarboxylate + H2O (R04425, EC 4.2.1.99). Catalysed by aconitate hydratase 2 / 2-methylisocitrate dehydratase: acnB (ECRM13516_0123).
- (2S,3R)-3-Hydroxybutane-1,2,3-tricarboxylate <=> Succinate. (2S,3R)-3-Hydroxybutane-1,2,3-tricarboxylate <=> Pyruvate + Succinate (R00409, EC 4.1.3.30). Catalysed by methylisocitrate lyase: prpB (ECRM13516_0309).
- Propanoyl-CoA <=> Propionyladenylate. Propionyladenylate + CoA <=> AMP + Propanoyl-CoA (R00926, EC 6.2.1.1, 6.2.1.17). Catalysed by acetyl-CoA synthetase: acs (ECRM13516_4946); propionyl-CoA synthetase: prpE (ECRM13516_0312).
- Propionyladenylate <=> Propanoate. ATP + Propanoate <=> Diphosphate + Propionyladenylate (R01354, EC 6.2.1.1, 6.2.1.17). Catalysed by acetyl-CoA synthetase: acs; propionyl-CoA synthetase: prpE.
- Propanoyl phosphate <=> Propanoyl-CoA. Propanoyl-CoA + Orthophosphate <=> Propanoyl phosphate + CoA (R00921, EC 2.3.1.8). Catalysed by phosphate acetyltransferase: pta (ECRM13516_2998).
- Propanoyl-CoA => Succinyl-CoA. Propanoyl-CoA + Succinate <=> Succinyl-CoA + Propanoate (R11773, EC 2.8.3.27). Catalysed by propionyl-CoA:succinyl-CoA transferase: ygfH (ECRM13516_3641).
- 2-Oxobutanoate <=> Propanoyl-CoA. 2-Oxobutanoate + CoA <=> Propanoyl-CoA + Formate (R06987, EC 2.3.1.54). Catalysed by formate C-acetyltransferase: tdcE (ECRM13516_3878), pflB (ECRM13516_0943).
- Enzyme N6-(dihydrolipoyl)lysine => Enzyme N6-(lipoyl)lysine. Enzyme N6-(dihydrolipoyl)lysine + NAD+ <=> Enzyme N6-(lipoyl)lysine + NADH + H+ (R07618, EC 1.8.1.4). Catalysed by dihydrolipoyl dehydrogenase: lpdA (ECRM13516_0121).
- Propanoate <=> Propanoyl phosphate. ATP + Propanoate <=> ADP + Propanoyl phosphate (R01353, EC 2.7.2.1, 2.7.2.15). Catalysed by acetate kinase: ackA (ECRM13516_2997); propionate kinase: tdcD (ECRM13516_3879).
- Propenoyl-CoA => Propanoyl-CoA. Propanoyl-CoA + NADP+ <=> Propenoyl-CoA + NADPH + H+ (R00919, EC 1.3.1.-). Catalysed by acrylyl-CoA reductase (NADPH): yhdH (ECRM13516_4009).
- beta-Alanine <=> 3-Oxopropanoate. beta-Alanine + 2-Oxoglutarate <=> 3-Oxopropanoate + L-Glutamate (R00908, EC 2.6.1.19). Catalysed by 4-aminobutyrate aminotransferase: goaG (ECRM13516_1693); 4-aminobutyrate aminotransferase / (S)-3-amino-2-methylpropionate transaminase / 5-aminovalerate transaminase: gapT (ECRM13516_3366).
- Acetyl-CoA => Malonyl-CoA. ATP + Acetyl-CoA + HCO3- <=> ADP + Orthophosphate + Malonyl-CoA (R00742, EC 6.4.1.2). Catalysed by acetyl-CoA carboxylase, biotin carboxylase subunit: accC (ECRM13516_4013); acetyl-CoA carboxylase carboxyl transferase subunit alpha: accA (ECRM13516_0195); acetyl-CoA carboxylase carboxyl transferase subunit beta: accD (ECRM13516_3017); acetyl-CoA carboxylase biotin carboxyl carrier protein: accB (ECRM13516_4012).
- (S)-Methylmalonyl-CoA => Propanoyl-CoA. (S)-Methylmalonyl-CoA <=> Propanoyl-CoA + CO2 (R00923, EC 4.1.1.-). Catalysed by methylmalonyl-CoA decarboxylase: ygfG (ECRM13516_3640).
- Succinate <=> Succinyl-CoA. ATP + Succinate + CoA <=> ADP + Orthophosphate + Succinyl-CoA (R00405, EC 6.2.1.5). Catalysed by succinyl-CoA synthetase alpha subunit: sucD (ECRM13516_0689); succinyl-CoA synthetase beta subunit: sucC (ECRM13516_0688).
- Glycerone phosphate => Methylglyoxal. Glycerone phosphate <=> Methylglyoxal + Orthophosphate (R01016, EC 4.2.3.3). Catalysed by methylglyoxal synthase: mgsA (ECRM13516_1005).
- Methylglyoxal => Hydroxyacetone. Methylglyoxal + NADPH + H+ <=> Hydroxyacetone + NADP+ (R02528, EC 1.1.1.-). Catalysed by NADP-dependent alcohol dehydrogenase: yqhD (ECRM13516_3780).
- Hydroxyacetone => Propane-1,2-diol. Propane-1,2-diol + NAD+ <=> Hydroxyacetone + NADH + H+ (R10717, EC 1.1.1.6). Catalysed by glycerol dehydrogenase: gldA (ECRM13516_4800).
- Propane-1,2-diol <=> (S)-Lactaldehyde. Propane-1,2-diol + NAD+ <=> (S)-Lactaldehyde + NADH + H+ (R02257, EC 1.1.1.77). Catalysed by lactaldehyde reductase: fucO (ECRM13516_3526).
- Methylglyoxal => Hydroxyacetone. Methylglyoxal + NADH + H+ <=> Hydroxyacetone + NAD+ (R10718, EC 1.1.1.-). Catalysed by methylglyoxal reductase: ydjG (ECRM13516_2175).
- (S)-Lactaldehyde <=> Methylglyoxal. (S)-Lactaldehyde + NAD+ <=> Methylglyoxal + NADH + H+ (R10715, EC 1.1.1.6). Catalysed by glycerol dehydrogenase: gldA.

[Modules complete in this genome]
- Methylcitrate cycle (M00982)
